. (ModelSEED/MicrobiomeNotebooks): Streptomycin biosynthesis
Organism: Acidaminococcus intestini
5 reactions and 7 genes.
The model file names no subsystems; reactions are grouped by the subsystem or pathway that their identifiers have in BiGG, VMH, KEGG or MetaCyc, so a group may be only a fragment of its pathway.

1. dTTP:alpha-D-glucose-1-phosphate thymidylyltransferase (rxn01675_c0), EC 2.7.7.24
   Glucose-1-phosphate + TTP => PPi + dTDPglucose  (cytosol)
   Genes: FCJLID_06540

2. dTDPglucose 4,6-hydro-lyase (rxn01997_c0), EC 4.2.1.46
   dTDPglucose => H2O + dTDP-4-oxo-6-deoxy-D-glucose  (cytosol)
   Genes: FCJLID_01605 or FCJLID_06510 or FCJLID_06535 or FCJLID_06565

3. dTDP-4-dehydro-6-deoxy-D-glucose 3,5-epimerase (rxn02000_c0), EC 5.1.3.13
   dTDP-4-oxo-6-deoxy-D-glucose <=> dTDP-4-oxo-L-rhamnose  (cytosol)
   Genes: FCJLID_06515

4. dTDP-6-deoxy-L-mannose:NADP+ 4-oxidoreductase (rxn02003_c0), EC 1.1.1.133
   NADP + dTDP-rhamnose <=> NADPH + H+ + dTDP-4-oxo-L-rhamnose  (cytosol)
   Genes: FCJLID_06525

5. 1D-myo-inositol-3-phosphate lyase (isomerizing) (rxn05072_c0), EC 5.5.1.4
   D-glucose-6-phosphate => Inositol 3-phosphate  (cytosol)

Genes: FCJLID_06515, FCJLID_01605, FCJLID_06510, FCJLID_06535, FCJLID_06565, FCJLID_06540, FCJLID_06525